Phosphatidylcholine Biosynthesis PC(22:4(7Z,10Z,13Z,16Z)/14:1(9Z)) (SMP0131212, PW132880)

Organism: Mus musculus
Category: Metabolite Pathway / Metabolic
Propagated by homology from PW015754

Description
Phosphatidylcholines (PC) are a class of phospholipids that incorporate a phosphocholine headgroup into a diacylglycerol backbone. They are the most abundant phospholipid in eukaryotic cell membranes and has both structural and signalling roles. In eukaryotes, there exist two phosphatidylcholine biosynthesis pathways: the Kennedy pathway and the methylation pathway. The Kennedy pathway begins with the direct phosphorylation of free choline into phosphocholine followed by conversion into CDP-choline and subsequently phosphatidylcholine. It is the major synthesis route in animals. The methylation pathway involves the 3 successive methylations of phosphatidylethanolamine to form phosphatidylcholine. The first reaction of the Kennedy pathway involves the cytosol-localized enzyme choline/ethanolamine kinase catalyzing the conversion of choline into phosphocholine. Second, choline-phosphate cytidylyltransferase, localized to the endoplasmic reticulum membrane, catalyzes the conversion of phosphocholine to CDP-choline. Last, choline/ethanolaminephosphotransferase catalyzes phosphatidylcholine biosynthesis from CDP-choline. It requires either magnesium or manganese ions as cofactors. A parallel Kennedy pathway forms phosphatidylethanolamine from ethanolamine - the only difference being a different enzyme, ethanolamine-phosphate cytidylyltransferase, catalyzing the second step. Phosphatidylethanolamine is also synthesized from phosphatidylserine in the mitochondrial membrane by phosphatidylserine decarboxylase. Phosphatidylethanolamine funnels into the methylation pathway in which phosphatidylethanolamine N-methyltransferase (PEMT) then catalyzes three sequential N-methylation steps to convert phosphatidylethanolamine to phosphatidylcholine. PEMT uses S-adenosyl-L-methionine as a methyl donor.

Proteins
Ethanolamine-phosphate cytidylyltransferase (Pcyt2, Q922E4); Phosphatidylethanolamine N-methyltransferase (Pemt, Q61907); Phosphatidylethanolamine N-methyltransferase (Pemt, Q8R0I1); Choline-phosphate cytidylyltransferase; Choline/ethanolamine kinase; Choline/EthanolaminePhosphoTransferase

Genes in the diagram
Chka, Cept1

Metabolites
Adenosine diphosphate; Adenosine triphosphate; Carbon dioxide; CDP-Choline; CDP-ethanolamine; Choline; Cytidine monophosphate; Cytidine triphosphate; DG(22:4(7Z,10Z,13Z,16Z)/14:1(9Z)/0:0); Ethanolamine; Hydrogen Ion; O-Phosphoethanolamine; PC(22:4(7Z,10Z,13Z,16Z)/14:1(9Z)); PE(22:4(7Z,10Z,13Z,16Z)/14:1(9Z)); PE-NMe(22:4(7Z,10Z,13Z,16Z)/14:1(9Z)); PE-NMe2(22:4(7Z,10Z,13Z,16Z)/14:1(9Z)); Phosphorylcholine; PS(22:4(7Z,10Z,13Z,16Z)/14:1(9Z)); Pyrophosphate; S-Adenosylhomocysteine; S-Adenosylmethionine

Reactions among these elements
1. Ethanolamine + Adenosine triphosphate => O-Phosphoethanolamine + Adenosine diphosphate + Hydrogen Ion; catalysed by Choline/ethanolamine kinase (Chka)
2. Cytidine triphosphate + O-Phosphoethanolamine => Pyrophosphate + CDP-ethanolamine; catalysed by Ethanolamine-phosphate cytidylyltransferase (Pcyt2)
3. CDP-ethanolamine + DG(22:4(7Z,10Z,13Z,16Z)/14:1(9Z)/0:0) => Cytidine monophosphate + PE(22:4(7Z,10Z,13Z,16Z)/14:1(9Z)); catalysed by Choline/ethanolaminephosphotransferase
4. S-Adenosylmethionine + PE(22:4(7Z,10Z,13Z,16Z)/14:1(9Z)) => S-Adenosylhomocysteine + PE-NMe(22:4(7Z,10Z,13Z,16Z)/14:1(9Z)); catalysed by Phosphatidylethanolamine N-methyltransferase
5. PE-NMe(22:4(7Z,10Z,13Z,16Z)/14:1(9Z)) + S-Adenosylmethionine => PE-NMe2(22:4(7Z,10Z,13Z,16Z)/14:1(9Z)) + S-Adenosylhomocysteine; catalysed by Phosphatidylethanolamine N-methyltransferase
6. S-Adenosylmethionine + PE-NMe2(22:4(7Z,10Z,13Z,16Z)/14:1(9Z)) => S-Adenosylhomocysteine + PC(22:4(7Z,10Z,13Z,16Z)/14:1(9Z)); catalysed by Phosphatidylethanolamine N-methyltransferase
7. Choline + Adenosine triphosphate => Phosphorylcholine + Adenosine diphosphate; catalysed by Choline/ethanolamine kinase (Chka)
8. Phosphorylcholine + Cytidine triphosphate + Hydrogen Ion => CDP-Choline + Pyrophosphate; catalysed by Choline-phosphate cytidylyltransferase (Pcyt1a)
9. CDP-Choline + DG(22:4(7Z,10Z,13Z,16Z)/14:1(9Z)/0:0) => Cytidine monophosphate + Hydrogen Ion + PC(22:4(7Z,10Z,13Z,16Z)/14:1(9Z)); catalysed by Choline/ethanolaminephosphotransferase
10. PS(22:4(7Z,10Z,13Z,16Z)/14:1(9Z)) => PE(22:4(7Z,10Z,13Z,16Z)/14:1(9Z)) + Carbon dioxide; catalysed by Phosphatidylserine decarboxylase

References
PMID 8307580, PMID 7918629, PMID 9148929, PMID 15489334, PMID 21183079, PMID 9714798, PMID 10706593, PMID 19468303